EMBL GEMs Methylotenera versatilis 79: Nucleotide Salvage Pathway
Organism: Methylotenera versatilis 79
79 reactions and 49 genes.
The model file names no subsystems; reactions are grouped by the subsystem or pathway that their identifiers have in BiGG, VMH, KEGG or MetaCyc, so a group may be only a fragment of its pathway.

- AMP + ATP <=> 2 ADP in the cytosol. Adenylate kinase (EC 2.7.4.3), encoded by WP_020167837.1.
- AMP + GTP <=> ADP + GDP in the cytosol. Adentylate kinase (GTP) (EC 2.7.4.4), encoded by WP_020167837.1.
- ATP => CAMP + Diphosphate in the cytosol. Adenylate cyclase (EC 4.6.1.1), encoded by WP_020167764.1 or WP_020168193.1 or WP_081621900.1.
- CAMP + H2O => AMP + H+ in the cytosol. 3',5'-cyclic-nucleotide phosphodiesterase (EC 3.1.4.53), encoded by WP_020167520.1.
- 2 ATP + H+ => P1,P4-Bis(5'-adenosyl) tetraphosphate + Diphosphate in the cytosol. Ap4A synthetase (EC 2.7.7), encoded by WP_020166437.1.
- P1,P4-Bis(5'-adenosyl) tetraphosphate + H2O => 2 ADP + 2 H+ in the cytosol. Ap4A hydrolase (EC 3.6.1.41), encoded by WP_020166760.1.
- ATP + H+ + H2O => ITP + Ammonium in the cytosol. ATP amine hydrolysis (spontaneous) (EC 3.5.4.18), spontaneous (no gene).
- AMP + ITP <=> ADP + IDP in the cytosol. Adentylate kinase (ITP), encoded by WP_020167837.1.
- H2O + ITP => H+ + IDP + Phosphate in the cytosol. Nucleoside-triphosphatase (ITP) (EC 3.6.1.5), encoded by WP_020168260.1.
- H2O + ITP => H+ + IMP + Diphosphate in the cytosol. Nucleoside triphosphate pyrophosphorylase (itp) (EC 3.6.1.8), encoded by WP_020167103.1.
- H2O + IMP => Inosine + Phosphate in the cytosol. 5'-nucleotidase (IMP) (EC 3.1.3.5), encoded by WP_020168013.1 or WP_020168092.1.
- Inosine + Phosphate <=> Hypoxanthine + Alpha-D-Ribose 1-phosphate in the cytosol. Purine-nucleoside phosphorylase (Inosine) (EC 2.4.2.15), no gene assigned.
- H2O + Hypoxanthine + Nicotinamide adenine dinucleotide => H+ + Nicotinamide adenine dinucleotide - reduced + Xanthine in the cytosol. Hypoxanthine dehydrogenase (EC 1.17.1.4), encoded by WP_020167347.1 or WP_020167348.1.
- H2O + Nicotinamide adenine dinucleotide + Xanthine => H+ + Nicotinamide adenine dinucleotide - reduced + Urate in the cytosol. Xanthine dehydrogenase (EC 1.17.1.4), encoded by WP_020167347.1 or WP_020167348.1.
- Hypoxanthine + 5-Phospho-alpha-D-ribose 1-diphosphate => IMP + Diphosphate in the cytosol. Hypoxanthine phosphoribosyltransferase (Hypoxanthine) (EC 2.4.2.8), encoded by WP_020168549.1.
- Deoxyinosine + Phosphate <=> 2-Deoxy-D-ribose 1-phosphate + Hypoxanthine in the cytosol. Purine-nucleoside phosphorylase (Deoxyinosine) (EC 2.4.2.4), no gene assigned.
- Adenosine + Phosphate <=> Adenine + Alpha-D-Ribose 1-phosphate in the cytosol. Purine-nucleoside phosphorylase (Adenosine) (EC 2.4.2.1), no gene assigned.
- Guanosine + Phosphate <=> Guanine + Alpha-D-Ribose 1-phosphate in the cytosol. Purine-nucleoside phosphorylase (Guanosine) (EC 2.4.2.15), no gene assigned.
- Guanine + 5-Phospho-alpha-D-ribose 1-diphosphate => GMP + Diphosphate in the cytosol. Guanine phosphoribosyltransferase (EC 2.4.2.8), encoded by WP_020168549.1.
- ATP + GMP <=> ADP + GDP in the cytosol. Guanylate kinase (GMP:ATP) (EC 2.7.4.8), encoded by WP_020167093.1.
- GMP + H2O => Guanosine + Phosphate in the cytosol. 5'-nucleotidase (GMP) (EC 3.1.3.5), encoded by WP_020168013.1 or WP_020168092.1.
- Phosphate + Uridine <=> Alpha-D-Ribose 1-phosphate + Uracil in the cytosol. Pyrimidine-nucleoside phosphorylase (uracil) (EC 2.4.2.3), no gene assigned.
- 5-Phospho-alpha-D-ribose 1-diphosphate + Uracil => Diphosphate + UMP in the cytosol. Uracil phosphoribosyltransferase (EC 2.4.2.9), encoded by WP_020167904.1.
- H2O + UMP => Phosphate + Uridine in the cytosol. 5'-nucleotidase (UMP) (EC 3.1.3.5), encoded by WP_020167703.1 or WP_020168013.1 or WP_020168092.1.
- ATP + UMP <=> ADP + UDP in the cytosol. UMP kinase (EC 2.7.4.4), encoded by WP_020168445.1 or WP_020168727.1.
- ATP + CMP <=> ADP + CDP in the cytosol. Cytidylate kinase (CMP) (EC 2.7.4.25), encoded by WP_020168727.1.
- ATP + CDP <=> ADP + CTP in the cytosol. Nucleoside-diphosphate kinase (ATP:CDP) (EC 2.7.4.6), encoded by WP_020167837.1 or WP_020168148.1.
- CTP + H2O => CDP + H+ + Phosphate in the cytosol. Nucleoside-triphosphatase (CTP) (EC 3.6.1.5), encoded by WP_020168260.1.
- CDP + Reduced thioredoxin => DCDP + H2O + Oxidized thioredoxin in the cytosol. Ribonucleoside-diphosphate reductase (CDP) (EC 1.17.4.1), encoded by WP_020167302.1 or WP_020167673.1 or WP_020168009.1 or (WP_020167880.1 and WP_020167881.1).
- ATP + DCMP <=> ADP + DCDP in the cytosol. Cytidylate kinase (dCMP) (EC 2.7.4.25), encoded by WP_020168727.1.
- ATP + DCDP <=> ADP + DCTP in the cytosol. Nucleoside-diphosphate kinase (ATP:dCDP) (EC 2.7.4.6), encoded by WP_020167837.1 or WP_020168148.1.
- DCTP + H+ + H2O => DUTP + Ammonium in the cytosol. DCTP deaminase (EC 3.5.4.13), encoded by WP_020168740.1.
- DUTP + H2O => DUMP + H+ + Diphosphate in the cytosol. DUTP diphosphatase (EC 3.6.1.23), encoded by WP_020166848.1.
- DUMP + H2O => Deoxyuridine + Phosphate in the cytosol. 5'-nucleotidase (dUMP) (EC 3.1.3.89), encoded by WP_020168013.1.
- ATP + Deoxyuridine => ADP + DUMP + H+ in the cytosol. Deoxyuridine kinase (ATP:Deoxyuridine) (EC 2.7.1.21), no gene assigned.
- DUMP + 5,10-Methylenetetrahydrofolate => 7,8-Dihydrofolate + DTMP in the cytosol. Thymidylate synthase (EC 2.1.1.45), encoded by WP_020168007.1 or WP_020168746.1.
- ATP + DTMP <=> ADP + DTDP in the cytosol. DTMP kinase (EC 2.7.4.9), encoded by WP_020168417.1.
- ATP + DTDP <=> ADP + DTTP in the cytosol. Nucleoside-diphosphate kinase (ATP:dTDP) (EC 2.7.4.6), encoded by WP_020167837.1 or WP_020168148.1.
- DTMP + H2O => Phosphate + Thymidine in the cytosol. 5'-nucleotidase (dTMP) (EC 3.1.3.89), encoded by WP_020168013.1.
- ATP + Thymidine => ADP + DTMP + H+ in the cytosol. Thymidine kinase (ATP:thymidine) (EC 2.7.1.21), no gene assigned.
- ATP + DUMP <=> ADP + DUDP in the cytosol. Uridylate kinase (dUMP) (EC 2.7.4.9), encoded by WP_020168445.1.
- ATP + DUDP <=> ADP + DUTP in the cytosol. Nucleoside-diphosphate kinase (ATP:dUDP) (EC 2.7.4.6), encoded by WP_020167837.1 or WP_020168148.1.
- DCTP + H2O => DCMP + H+ + Diphosphate in the cytosol. Nucleoside triphosphate pyrophosphorylase (dctp) (EC 3.6.1.65), encoded by WP_020167776.1.
- DCMP + H2O => Deoxycytidine + Phosphate in the cytosol. 5'-nucleotidase (dCMP) (EC 3.1.3.89), encoded by WP_020168013.1.
- CTP + H2O => CMP + H+ + Diphosphate in the cytosol. Nucleoside triphosphate pyrophosphorylase (ctp) (EC 3.6.1.8), encoded by WP_020167776.1.
- CTP + Reduced thioredoxin => DCTP + H2O + Oxidized thioredoxin in the cytosol. Ribonucleoside triphosphate reductase  CTP (EC 1.17.4.2), encoded by WP_020167116.1.
- 2 GTP => 2 Diphosphate + Cyclic diguanosine monophosphate in the cytosol. Diguanylate cyclase, encoded by WP_020166545.1 or WP_020166570.1 or WP_020166823.1 or WP_020167161.1 or WP_020167313.1 or WP_020167353.1 or WP_020167488.1 or WP_020167693.1 or WP_020167694.1 or WP_020167757.1 or WP_020168069.1 or WP_020168221.1.
- GTP + H+ + H2O => Ammonium + XTP in the cytosol. GTP amine hydrolysis (spontaneous), spontaneous (no gene).
- H2O + XTP => H+ + Diphosphate + Xanthosine 5'-phosphate in the cytosol. Nucleoside triphosphate pyrophosphorylase (xtp) (EC 3.6.1.66), encoded by WP_020167103.1.
- H2O + Xanthosine 5'-phosphate => Phosphate + Xanthosine in the cytosol. 5'-nucleotidase (XMP) (EC 3.1.3.5), encoded by WP_020168013.1 or WP_020168092.1.
- H2O + 5-Phosphoguanylyl(3->5)guanosine => 2 GMP + H+ in the cytosol. Linear diguanylate phosphodiesterase, no gene assigned.
- ATP + GDP <=> ADP + GTP in the cytosol. Nucleoside-diphosphate kinase (ATP:GDP) (EC 2.7.4.6), encoded by WP_020167837.1 or WP_020168148.1.
- ATP + UDP <=> ADP + UTP in the cytosol. Nucleoside-diphosphate kinase (ATP:UDP) (EC 2.7.4.6), encoded by WP_020167837.1 or WP_020168148.1.
- Reduced thioredoxin + UTP => DUTP + H2O + Oxidized thioredoxin in the cytosol. Ribonucleoside triphosphate reductase  UTP (EC 1.17.4.2), encoded by WP_020167116.1.
- ATP + H+ + Nicotinate D-ribonucleotide <=> Deamino-NAD+ + Diphosphate in the cytosol. Nicotinate-nucleotide adenylyltransferase (EC 2.7.7.18), encoded by WP_020167829.1.
- CMP + H2O => Cytidine + Phosphate in the cytosol. 5'-nucleotidase (CMP) (EC 3.1.3.91), encoded by WP_020167703.1 or WP_020168013.1 or WP_020168092.1.
- ATP + Cytidine => ADP + CMP + H+ in the cytosol. ATP:cytidine 5'-phosphotransferase (EC 2.7.1.48), no gene assigned.
- AMP + H2O => Adenosine + Phosphate in the cytosol. 5'-nucleotidase (AMP) (EC 3.1.3.5), encoded by WP_020168013.1 or WP_020168092.1.
- Adenosine + ATP => ADP + AMP + H+ in the cytosol. Adenosine kinase (EC 2.7.1.74), encoded by WP_020166756.1 or WP_020167837.1.
- GTP + H2O => GDP + H+ + Phosphate in the cytosol. Nucleoside-triphosphatase (GTP) (EC 3.6.5.6), encoded by WP_020168260.1.
- GTP + H2O => GMP + H+ + Diphosphate in the cytosol. Nucleoside triphosphate pyrophosphorylase (gtp) (EC 3.6.1.8), encoded by WP_020167776.1.
- ADP + Reduced thioredoxin => DADP + H2O + Oxidized thioredoxin in the cytosol. Ribonucleoside-diphosphate reductase (ADP) (EC 1.17.4.1), encoded by WP_020167302.1 or WP_020167673.1 or WP_020168009.1 or (WP_020167880.1 and WP_020167881.1).
- ATP + DAMP <=> ADP + DADP in the cytosol. Deoxyadenylate kinase (EC 2.7.4.3), encoded by WP_020167700.1 or WP_020167837.1.
- ATP + DADP <=> ADP + DATP in the cytosol. Nucleoside-diphosphate kinase (ATP:dADP) (EC 2.7.4.6), encoded by WP_020167837.1 or WP_020168148.1.
- DATP + H+ + H2O => DITP + Ammonium in the cytosol. DATP amine hydrolysis (spontaneous), spontaneous (no gene).
- DITP + H2O => DIMP + H+ + Diphosphate in the cytosol. Nucleoside triphosphate pyrophosphorylase (ditp) (EC 3.6.1.66), encoded by WP_020167103.1.
- DIMP + H2O => Deoxyinosine + Phosphate in the cytosol. 5'-nucleotidase (dIMP), encoded by WP_020168013.1.
- DATP + H2O => DAMP + H+ + Diphosphate in the cytosol. Nucleoside triphosphate pyrophosphorylase (datp) (EC 3.6.1.19), encoded by WP_020167425.1.
- DAMP + H2O => Deoxyadenosine + Phosphate in the cytosol. 5'-nucleotidase (dAMP) (EC 3.1.3.89), encoded by WP_020168013.1.
- Deoxyadenosine + H+ + H2O => Deoxyinosine + Ammonium in the cytosol. Deoxyadenosine deaminase (EC 3.5.4.4), no gene assigned.
- GDP + Reduced thioredoxin => DGDP + H2O + Oxidized thioredoxin in the cytosol. Ribonucleoside-diphosphate reductase (GDP) (EC 1.17.4.1), encoded by WP_020167302.1 or WP_020167673.1 or WP_020168009.1 or (WP_020167880.1 and WP_020167881.1).
- ATP + DGMP <=> ADP + DGDP in the cytosol. Deoxyguanylate kinase (dGMP:ATP) (EC 2.7.4.8), encoded by WP_020167093.1.
- ATP + DGDP <=> ADP + DGTP in the cytosol. Nucleoside-diphosphate kinase (ATP:dGDP) (EC 2.7.4.6), encoded by WP_020167837.1 or WP_020168148.1.
- DGTP + H2O => DGMP + H+ + Diphosphate in the cytosol. Nucleoside triphosphate pyrophosphorylase (dgtp) (EC 3.6.1.19), encoded by WP_020167776.1.
- DGMP + H2O => Deoxyguanosine + Phosphate in the cytosol. 5'-nucleotidase (dGMP) (EC 3.1.3.89), encoded by WP_020168013.1.
- DGTP + H2O => Deoxyguanosine + Inorganic triphosphate in the cytosol. Nucleoside triphosphate tripolyhydrolase (EC 3.1.5.1), encoded by WP_020167465.1.
- Reduced thioredoxin + UDP => DUDP + H2O + Oxidized thioredoxin in the cytosol. Ribonucleoside-diphosphate reductase (UDP) (EC 1.17.4.1), encoded by WP_020167302.1 or WP_020167673.1 or WP_020168009.1 or (WP_020167880.1 and WP_020167881.1).
- ATP + Reduced thioredoxin => DATP + H2O + Oxidized thioredoxin in the cytosol. Ribonucleoside triphosphate reductase  ATP (EC 1.17.4.2), encoded by WP_020167116.1.
- GTP + Reduced thioredoxin => DGTP + H2O + Oxidized thioredoxin in the cytosol. Ribonucleoside triphosphate reductase  GTP (EC 1.17.4.2), encoded by WP_020167116.1.

Genes: WP_020167837.1, WP_020167764.1, WP_020168193.1, WP_081621900.1, WP_020166756.1, WP_020166760.1, WP_020166437.1, WP_020168727.1, WP_020167700.1, WP_020168740.1, WP_020167093.1, WP_020166545.1, WP_020166570.1, WP_020166823.1, WP_020167161.1, WP_020167313.1, WP_020167353.1, WP_020167488.1, WP_020167693.1, WP_020167694.1, WP_020167757.1, WP_020168069.1, WP_020168221.1, WP_020168417.1, WP_020166848.1, WP_020168549.1, WP_020167347.1, WP_020167348.1, WP_020168148.1, WP_020167829.1, WP_020168013.1, WP_020168092.1, WP_020167703.1, WP_020168260.1, WP_020167776.1, WP_020167103.1, WP_020167425.1, WP_020167465.1, WP_020167520.1, WP_020167302.1, WP_020167673.1, WP_020168009.1, WP_020167880.1, WP_020167881.1, WP_020167116.1, WP_020168007.1, WP_020168746.1, WP_020168445.1, WP_020167904.1